One subsystem of Path2Models BMID000000140227, a genome-scale metabolic model of Burkholderia mallei (strain NCTC 10247): 1 reaction and 3 genes.
The model assigns no subsystems; reactions are grouped by the KEGG pathway of their KEGG reaction, so a group may be only a fragment of its pathway. Arrows are two-way because the pipeline did not curate directions.

1. dTDPglucose 4,6-hydro-lyase, EC 4.2.1.46
   H2O + dTDP-4-dehydro-6-deoxy-alpha-D-glucose <-> dTDP-alpha-D-glucose  (intracellular)
   Genes: BMA10247_1852 or BMA10247_A2263 or MetaCyc_GH97_1844_MONOMER

Subsystem: Biosynthesis of vancomycin group antibiotics